One subsystem of SRR9220164.asm1 (Gibbons-Lab/2021_microbiome_course_data), a genome-scale metabolic model of an organism or community that the file does not name: 11 reactions and 9 genes.
The model file names no subsystems; reactions are grouped by the subsystem or pathway that their identifiers have in BiGG, VMH, KEGG or MetaCyc, so a group may be only a fragment of its pathway.

1. DGTP:pyruvate 2-O-phosphotransferase, cytosol, EC 2.7.1.40
   DGDP + H+ + Phosphoenolpyruvate → DGTP + Pyruvate  (cytosol)
   Genes: k141_249_20 or k141_95_162

2. Allantoin transport in via proton symport
   Allantoin [extracellular space] + H+ [extracellular space] → Allantoin [cytosol] + H+ [cytosol]
   Genes: k141_274_4

3. ANTDR
   ATP + Reduced FMN → DATP + FMN C17H19N4O9P + H2O  (cytosol)
   Genes: k141_219_13

4. Deoxyguanosine kinase, EC 2.7.1.113, 2.7.1.145, 2.7.1.74
   ATP + Deoxyguanosine → ADP + DGMP + H+  (cytosol)
   Genes: k141_297_17

5. GDPDPKE
   ATP + GTP + 6 H+ → AMP + PppGpp  (cytosol)
   Genes: k141_297_15

6. GDTPR
   H2O + PppGpp → 8 H+ + Phosphate + Guanosine 3',5'-bis(diphosphate)  (cytosol)
   Genes: k141_158_45

7. PPGPPDPE
   H2O + PppGpp → GTP + 7 H+ + Diphosphate  (cytosol)
   Genes: k141_297_15

8. Ribosylpyrimidine nucleosidase, EC 3.2.2.1, 3.2.2.8
   Guanosine + H2O → Guanine + D-Ribose  (cytosol)
   Genes: k141_267_15

9. Nucleoside diphosphate kinase  ATPIDP, EC 2.7.4.6
   ATP + IDP ⇌ ADP + ITP  (cytosol)
   Genes: k141_158_65

10. RNTR2_2
   Reduced FMN + GTP → DGTP + FMN C17H19N4O9P + H2O  (cytosol)
   Genes: k141_219_13

11. DATP:pyruvate O2-phosphotransferase Purine metabolism EC:2.7.1.40
   DADP + H+ + Phosphoenolpyruvate → DATP + Pyruvate  (cytosol)
   Genes: k141_249_20

Genes: k141_249_20, k141_95_162, k141_274_4, k141_219_13, k141_297_17, k141_297_15, k141_158_45, k141_267_15, k141_158_65

Subsystem: Purine metabolism